A KEGG organism pathway
Organism: Rahnella sikkimica (Prokaryotes > Bacteria > Enterobacteria > Rahnella) (part 2 of 3)
Projected from a reference pathway through KEGG orthologs, so not all of it need apply to this organism.

Reaction sequence 15
Step 2: Prephenate <=> Phenylpyruvate. Prephenate <=> Phenylpyruvate + H2O + CO2 (R01373, EC 4.2.1.51, 4.2.1.91). Catalysed by cyclohexadienyl dehydratase: BV494_18615; chorismate mutase / prephenate dehydratase: BV494_20530.
Step 3: Phenylpyruvate <=> L-Phenylalanine. L-Phenylalanine + 2-Oxoglutarate <=> Phenylpyruvate + L-Glutamate (R00694, EC 2.6.1.1, 2.6.1.57, 2.6.1.9). Catalysed by aspartate aminotransferase: BV494_03235, BV494_22440; aspartate aminotransferase: BV494_02765; histidinol-phosphate aminotransferase: BV494_06245, BV494_08075; aromatic-amino-acid transaminase: BV494_18630.

Reaction sequence 16
Step 1: L-Serine <=> O-Acetyl-L-serine. L-Serine + Acetyl-CoA <=> O-Acetyl-L-serine + CoA (R00586, EC 2.3.1.30). Catalysed by serine O-acetyltransferase: BV494_17350.
Step 2: O-Acetyl-L-serine + Hydrogen sulfide <=> L-Cysteine. O-Acetyl-L-serine + Hydrogen sulfide <=> L-Cysteine + Acetate (R00897, EC 2.5.1.47). Catalysed by cysteine synthase: BV494_00795, BV494_11815.

Reaction sequence 17 (genes listed for only part of it)
Step 1: D-Glyceraldehyde 3-phosphate + Pyruvate <=> 1-Deoxy-D-xylulose 5-phosphate. Pyruvate + D-Glyceraldehyde 3-phosphate <=> 1-Deoxy-D-xylulose 5-phosphate + CO2 (R05636, EC 2.2.1.7). Catalysed by 1-deoxy-D-xylulose-5-phosphate synthase: BV494_11955.
Step 2: 1-Deoxy-D-xylulose 5-phosphate <=> 2-C-Methyl-D-erythritol 4-phosphate. 2-C-Methyl-D-erythritol 4-phosphate + NADP+ <=> 1-Deoxy-D-xylulose 5-phosphate + NADPH + H+ (R05688, EC 1.1.1.267). Catalysed by 1-deoxy-D-xylulose-5-phosphate reductoisomerase: BV494_21290.
Step 3: 2-C-Methyl-D-erythritol 4-phosphate <=> 4-(Cytidine 5'-diphospho)-2-C-methyl-D-erythritol. 2-C-Methyl-D-erythritol 4-phosphate + CTP <=> 4-(Cytidine 5'-diphospho)-2-C-methyl-D-erythritol + Diphosphate (R05633, EC 2.7.7.60). Catalysed by 2-C-methyl-D-erythritol 4-phosphate cytidylyltransferase: BV494_20250.
Step 4: 4-(Cytidine 5'-diphospho)-2-C-methyl-D-erythritol <=> 2-Phospho-4-(cytidine 5'-diphospho)-2-C-methyl-D-erythritol. 4-(Cytidine 5'-diphospho)-2-C-methyl-D-erythritol + ATP <=> 2-Phospho-4-(cytidine 5'-diphospho)-2-C-methyl-D-erythritol + ADP (R05634, EC 2.7.1.148). Catalysed by 4-diphosphocytidyl-2-C-methyl-D-erythritol kinase: BV494_05595.
Step 5: 2-Phospho-4-(cytidine 5'-diphospho)-2-C-methyl-D-erythritol <=> 2-C-Methyl-D-erythritol 2,4-cyclodiphosphate. 2-Phospho-4-(cytidine 5'-diphospho)-2-C-methyl-D-erythritol <=> 2-C-Methyl-D-erythritol 2,4-cyclodiphosphate + CMP (R05637, EC 4.6.1.12). Catalysed by 2-C-methyl-D-erythritol 2,4-cyclodiphosphate synthase: BV494_20255.
Step 6: 2-C-Methyl-D-erythritol 2,4-cyclodiphosphate <=> 1-Hydroxy-2-methyl-2-butenyl 4-diphosphate. 2-C-Methyl-D-erythritol 2,4-cyclodiphosphate + 2 Reduced ferredoxin <=> 1-Hydroxy-2-methyl-2-butenyl 4-diphosphate + H2O + 2 Oxidized ferredoxin (R08689, EC 1.17.7.1). Catalysed by (E)-4-hydroxy-3-methylbut-2-enyl-diphosphate synthase: BV494_00485. Alternatively: 1-Hydroxy-2-methyl-2-butenyl 4-diphosphate + H2O + Oxidized flavodoxin <=> 2-C-Methyl-D-erythritol 2,4-cyclodiphosphate + Reduced flavodoxin (R10859, EC 1.17.7.3). Catalysed by (E)-4-hydroxy-3-methylbut-2-enyl-diphosphate synthase: BV494_00485.
Step 7: 1-Hydroxy-2-methyl-2-butenyl 4-diphosphate <=> Isopentenyl diphosphate. 1-Hydroxy-2-methyl-2-butenyl 4-diphosphate + 2 Reduced ferredoxin + 2 H+ <=> Isopentenyl diphosphate + 2 Oxidized ferredoxin + H2O (R05884, EC 1.17.7.4). Catalysed by 4-hydroxy-3-methylbut-2-en-1-yl diphosphate reductase: BV494_13670.
Step 8: Isopentenyl diphosphate <=> Dimethylallyl diphosphate. Reaction R01123. No gene is listed for this step.

Reaction sequence 18 (genes listed for only part of it)
Step 1: L-Aspartate <=> 4-Phospho-L-aspartate. Reaction R00480 (BV494_18540, BV494_13765, metL), as in step 1 of reaction sequence 12.
Step 2: 4-Phospho-L-aspartate <=> L-Aspartate 4-semialdehyde. Reaction R02291 (BV494_15705), as in step 2 of reaction sequence 12.
Step 3: L-Aspartate 4-semialdehyde <=> (2S,4S)-4-Hydroxy-2,3,4,5-tetrahydrodipicolinate. L-Aspartate 4-semialdehyde + Pyruvate <=> (2S,4S)-4-Hydroxy-2,3,4,5-tetrahydrodipicolinate + H2O (R10147, EC 4.3.3.7). Catalysed by 4-hydroxy-tetrahydrodipicolinate synthase: BV494_08610, BV494_11425, BV494_20895, BV494_21860.
Step 4: (2S,4S)-4-Hydroxy-2,3,4,5-tetrahydrodipicolinate <=> 2,3,4,5-Tetrahydrodipicolinate. 2,3,4,5-Tetrahydrodipicolinate + NAD+ + H2O <=> (2S,4S)-4-Hydroxy-2,3,4,5-tetrahydrodipicolinate + NADH + H+ (R04198, EC 1.17.1.8). Catalysed by 4-hydroxy-tetrahydrodipicolinate reductase: BV494_13655. Alternatively: 2,3,4,5-Tetrahydrodipicolinate + NADP+ + H2O <=> (2S,4S)-4-Hydroxy-2,3,4,5-tetrahydrodipicolinate + NADPH + H+ (R04199, EC 1.17.1.8). Catalysed by 4-hydroxy-tetrahydrodipicolinate reductase: BV494_13655.
Step 5: 2,3,4,5-Tetrahydrodipicolinate <=> LL-2,6-Diaminoheptanedioate. Reaction R07613. No gene is listed for this step.
Step 6: LL-2,6-Diaminoheptanedioate <=> meso-2,6-Diaminoheptanedioate (R02735, EC 5.1.1.7). Catalysed by diaminopimelate epimerase: BV494_03540, BV494_17840.
Step 7: meso-2,6-Diaminoheptanedioate <=> L-Lysine. meso-2,6-Diaminoheptanedioate <=> L-Lysine + CO2 (R00451, EC 4.1.1.20). Catalysed by diaminopimelate decarboxylase: BV494_21025.

Reaction sequence 19 (genes listed for only part of it)
Step 1: Ammonia <=> L-Glutamine. ATP + L-Glutamate + Ammonia <=> ADP + Orthophosphate + L-Glutamine (R00253, EC 6.3.1.2). Catalysed by glutamine synthetase: BV494_16970.
Step 2: L-Glutamine <=> Carbamoyl phosphate. 2 ATP + L-Glutamine + HCO3- + H2O <=> 2 ADP + Orthophosphate + L-Glutamate + Carbamoyl phosphate (R00575, EC 6.3.5.5). Catalysed by carbamoyl-phosphate synthase large subunit: carB (BV494_13645); carbamoyl-phosphate synthase small subunit: BV494_13650.
Step 3: Carbamoyl phosphate <=> L-Citrulline. Carbamoyl phosphate + L-Ornithine <=> Orthophosphate + L-Citrulline (R01398, EC 2.1.3.3). Catalysed by ornithine carbamoyltransferase: BV494_19370.
Step 4: L-Citrulline <=> N-(L-Arginino)succinate. ATP + L-Citrulline + L-Aspartate <=> AMP + Diphosphate + N-(L-Arginino)succinate (R01954, EC 6.3.4.5). Catalysed by argininosuccinate synthase: BV494_20840.
Step 5: N-(L-Arginino)succinate <=> L-Arginine. N-(L-Arginino)succinate <=> Fumarate + L-Arginine (R01086, EC 4.3.2.1). Catalysed by argininosuccinate lyase: BV494_17510.
Step 6: L-Arginine <=> CO2 + Ammonia. Reaction R13308. No gene is listed for this step.

Reaction sequence 20 (genes listed for only part of it)
Step 1: D-Glucose 1-phosphate <=> ADP-glucose. ATP + D-Glucose 1-phosphate <=> Diphosphate + ADP-glucose (R00948, EC 2.7.7.27). Catalysed by glucose-1-phosphate adenylyltransferase: BV494_15690.
Step 2: ADP-glucose <=> Amylose. ADP-glucose + Amylose <=> ADP + Amylose (R02421, EC 2.4.1.21). Catalysed by starch synthase: BV494_15685.
Step 3: Amylose <=> Starch (R02110, EC 2.4.1.18). Catalysed by 1,4-alpha-glucan branching enzyme: BV494_15700.
Step 4: Starch <=> Maltodextrin. Starch + n H2O <=> (n+1) Maltodextrin (R11261, EC 3.2.1.68). Catalysed by isoamylase: BV494_05755.
Step 5: Maltodextrin <=> 1-alpha-D-[(1->4)-alpha-D-Glucosyl](n-1)-alpha-D-glucopyranoside. Reaction R01824. No gene is listed for this step.
Step 6: 1-alpha-D-[(1->4)-alpha-D-Glucosyl](n-1)-alpha-D-glucopyranoside <=> alpha,alpha-Trehalose. Reaction R11256. No gene is listed for this step.

Reaction sequence 21 (genes listed for only part of it)
Step 1: Dimethylallyl diphosphate + Isopentenyl diphosphate <=> Geranyl diphosphate. Dimethylallyl diphosphate + Isopentenyl diphosphate <=> Diphosphate + Geranyl diphosphate (R01658, EC 2.5.1.1). Catalysed by farnesyl diphosphate synthase: BV494_11950.
Step 2: Geranyl diphosphate + Isopentenyl diphosphate <=> trans,trans-Farnesyl diphosphate. Geranyl diphosphate + Isopentenyl diphosphate <=> Diphosphate + trans,trans-Farnesyl diphosphate (R02003, EC 2.5.1.10). Catalysed by farnesyl diphosphate synthase: BV494_11950.
Step 3: trans,trans-Farnesyl diphosphate + Isopentenyl diphosphate <=> Geranylgeranyl diphosphate. Reaction R02061. No gene is listed for this step.

Reaction sequence 22 (genes listed for only part of it)
Step 1: D-Glucose 1-phosphate <=> dTDP-glucose. dTTP + D-Glucose 1-phosphate <=> Diphosphate + dTDP-glucose (R02328, EC 2.7.7.24). Catalysed by glucose-1-phosphate thymidylyltransferase: BV494_17750.
Step 2: dTDP-glucose <=> dTDP-4-oxo-6-deoxy-D-glucose. dTDP-glucose <=> dTDP-4-oxo-6-deoxy-D-glucose + H2O (R06513, EC 4.2.1.46). Catalysed by dTDP-glucose 4,6-dehydratase: BV494_17745.
Step 3: dTDP-4-oxo-6-deoxy-D-glucose <=> dTDP-4-dehydro-beta-L-rhamnose. Reaction R06514. No gene is listed for this step.
Step 4: dTDP-4-dehydro-beta-L-rhamnose <=> dTDP-L-rhamnose. Reaction R02777. No gene is listed for this step.

Further reactions
3-Oxo-OPC8-CoA <=> OPC6-CoA. OPC6-CoA + Acetyl-CoA <=> CoA + 3-Oxo-OPC8-CoA (R07891, EC 2.3.1.16). Catalysed by acetyl-CoA acyltransferase: BV494_01330, BV494_18230.
3-Oxo-OPC6-CoA <=> OPC4-CoA. OPC4-CoA + Acetyl-CoA <=> CoA + 3-Oxo-OPC6-CoA (R07895, EC 2.3.1.16). Catalysed by acetyl-CoA acyltransferase: BV494_01330, BV494_18230.
3-Oxo-OPC4-CoA <=> (+)-7-Isojasmonic acid CoA. (+)-7-Isojasmonic acid CoA + Acetyl-CoA <=> CoA + 3-Oxo-OPC4-CoA (R07899, EC 2.3.1.16). Catalysed by acetyl-CoA acyltransferase: BV494_01330, BV494_18230.
Acetyl-CoA <=> Acetoacetyl-CoA. 2 Acetyl-CoA <=> CoA + Acetoacetyl-CoA (R00238, EC 2.3.1.16). Catalysed by acetyl-CoA acyltransferase: BV494_01330, BV494_18230.
trans-Anhydromevalonate 5-phosphate <=> Isopentenyl phosphate. trans-Anhydromevalonate 5-phosphate <=> Isopentenyl phosphate + CO2 (R12895, EC 4.1.1.126). Catalysed by flavin prenyltransferase: BV494_01490, BV494_22885.
2-Phosphoglycolate <=> Glycolate. 2-Phosphoglycolate + H2O <=> Glycolate + Orthophosphate (R01334, EC 3.1.3.18). Catalysed by phosphoglycolate phosphatase: BV494_15345.
Hydrogen peroxide <=> Oxygen. 2 Hydrogen peroxide <=> Oxygen + 2 H2O (R00009, EC 1.11.1.6). Catalysed by catalase: BV494_01720, BV494_18155.
Glycine <=> L-Serine. 5,10-Methylenetetrahydrofolate + Glycine + H2O <=> Tetrahydrofolate + L-Serine (R00945, EC 2.1.2.1). Catalysed by glycine hydroxymethyltransferase: BV494_00410.
Hydroxypyruvate <=> D-Glycerate. D-Glycerate + NAD+ <=> Hydroxypyruvate + NADH + H+ (R01388, EC 1.1.1.81). Catalysed by glyoxylate/hydroxypyruvate/2-ketogluconate reductase: BV494_16590; glyoxylate/hydroxypyruvate reductase: BV494_08390.
Hydroxypyruvate <=> D-Glycerate. D-Glycerate + NADP+ <=> Hydroxypyruvate + NADPH + H+ (R01392, EC 1.1.1.79, 1.1.1.81). Catalysed by glyoxylate/hydroxypyruvate/2-ketogluconate reductase: BV494_16590; glyoxylate/hydroxypyruvate reductase: BV494_08390.
Glycine <=> Ammonia. Glycine + Tetrahydrofolate + NAD+ <=> 5,10-Methylenetetrahydrofolate + Ammonia + CO2 + NADH + H+ (R01221, EC 1.4.1.27). Catalysed by glycine cleavage system P protein (glycine dehydrogenase): BV494_12550; dihydrolipoyl dehydrogenase: BV494_13300; glycine cleavage system T protein (aminomethyltransferase): BV494_12560; glycine cleavage system H protein: BV494_12555.
D-Fructose 6-phosphate <=> D-Mannose 6-phosphate. D-Mannose 6-phosphate <=> D-Fructose 6-phosphate (R00772, EC 5.3.1.8). Catalysed by mannose-6-phosphate isomerase: BV494_06010.
D-Mannose 6-phosphate <=> D-Mannose 1-phosphate (R01818, EC 5.4.2.8). Catalysed by phosphomannomutase: BV494_19900.
D-Mannose 1-phosphate <=> GDP-mannose. GTP + D-Mannose 1-phosphate <=> Diphosphate + GDP-mannose (R00885, EC 2.7.7.13). Catalysed by mannose-1-phosphate guanylyltransferase: BV494_12830, BV494_19905.
Anthraniloyl-CoA <=> 2-Methylquinolin-4-ol. Anthraniloyl-CoA + 2 Malonyl-CoA <=> 2-Methylquinolin-4-ol + 3 CO2 + 3 CoA (R12049, EC 2.3.1.-). Catalysed by acyl carrier protein: BV494_07625, BV494_09715, BV494_23125.
Indoleglycerol phosphate <=> Indole. Indoleglycerol phosphate <=> Indole + D-Glyceraldehyde 3-phosphate (R02340, EC 4.2.1.20). Catalysed by tryptophan synthase alpha chain: BV494_03725; tryptophan synthase beta chain: BV494_03730.
L-Methionine <=> S-Adenosyl-L-methionine. Orthophosphate + Diphosphate + S-Adenosyl-L-methionine <=> ATP + L-Methionine + H2O (R00177, EC 2.5.1.6). Catalysed by S-adenosylmethionine synthetase: BV494_12690.
L-Lysine <=> N6-Hydroxy-L-lysine. L-Lysine + Oxygen + NADPH + H+ <=> N6-Hydroxy-L-lysine + NADP+ + H2O (R00448, EC 1.14.13.59). Catalysed by lysine N6-hydroxylase: BV494_12445.
Prephenate <=> L-Arogenate. Oxaloacetate + L-Arogenate <=> L-Aspartate + Prephenate (R01731, EC 2.6.1.57). Catalysed by aromatic-amino-acid transaminase: BV494_18630.
L-Arogenate <=> L-Phenylalanine. L-Arogenate <=> L-Phenylalanine + H2O + CO2 (R00691, EC 4.2.1.51, 4.2.1.91). Catalysed by cyclohexadienyl dehydratase: BV494_18615; chorismate mutase / prephenate dehydratase: BV494_20530.
L-Lysine <=> Cadaverine. L-Lysine <=> Cadaverine + CO2 (R00462, EC 4.1.1.18). Catalysed by lysine decarboxylase: BV494_21355.
Cadaverine => N-Hydroxycadaverine. Cadaverine + FADH2 + Oxygen <=> N-Hydroxycadaverine + FAD + H2O (R13598, EC 1.14.13.-). Catalysed by putrescine/cadaverine/1,3-diaminopropane N-hydroxylase: BV494_04390.
L-Glutamate + L-Cysteine => gamma-L-Glutamyl-L-cysteine. ATP + L-Glutamate + L-Cysteine <=> ADP + Orthophosphate + gamma-L-Glutamyl-L-cysteine (R00894, EC 6.3.2.2). Catalysed by glutamate---cysteine ligase: BV494_20350.
trans,trans-Farnesyl diphosphate <=> di-trans,poly-cis-Undecaprenyl diphosphate. trans,trans-Farnesyl diphosphate + 8 Isopentenyl diphosphate <=> di-trans,poly-cis-Undecaprenyl diphosphate + 8 Diphosphate (R06447, EC 2.5.1.31). Catalysed by undecaprenyl diphosphate synthase: BV494_21295.
trans,trans-Farnesyl diphosphate <=> all-trans-Octaprenyl diphosphate. trans,trans-Farnesyl diphosphate + 5 Isopentenyl diphosphate <=> all-trans-Octaprenyl diphosphate + 5 Diphosphate (R09248, EC 2.5.1.90). Catalysed by octaprenyl-diphosphate synthase: BV494_14410.
Acyl-carrier protein + Malonyl-CoA <=> Malonyl-[acyl-carrier protein]. Malonyl-CoA + Acyl-carrier protein <=> CoA + Malonyl-[acyl-carrier protein] (R01626, EC 2.3.1.39). Catalysed by [acyl-carrier-protein] S-malonyltransferase: BV494_09725, BV494_23075.
Acetyl-CoA <=> Malonyl-CoA. ATP + Acetyl-CoA + HCO3- <=> ADP + Orthophosphate + Malonyl-CoA (R00742, EC 6.4.1.2). Catalysed by acetyl-CoA carboxylase, biotin carboxylase subunit: BV494_18870; acetyl-CoA carboxylase carboxyl transferase subunit alpha: BV494_21350; acetyl-CoA carboxylase carboxyl transferase subunit beta: BV494_01465; acetyl-CoA carboxylase biotin carboxyl carrier protein: BV494_18875, BV494_22450.
Acetaldehyde <=> Acetate. Acetaldehyde + NAD+ + H2O <=> Acetate + NADH + H+ (R00710, EC 1.2.1.3). Catalysed by aldehyde dehydrogenase (NAD+): BV494_18695.
Acetate <=> Acetyl-CoA. ATP + Acetate + CoA <=> AMP + Diphosphate + Acetyl-CoA (R00235, EC 6.2.1.1). Catalysed by acetyl-CoA synthetase: BV494_14815.
Propanoyl-CoA + Acetyl-CoA <=> 2-Methylacetoacetyl-CoA. Propanoyl-CoA + Acetyl-CoA <=> CoA + 2-Methylacetoacetyl-CoA (R00927, EC 2.3.1.16). Catalysed by acetyl-CoA acyltransferase: BV494_01330, BV494_18230.
cis-beta-D-Glucosyl-2-hydroxycinnamate <=> cis-2-Hydroxycinnamate. cis-beta-D-Glucosyl-2-hydroxycinnamate + H2O <=> cis-2-Hydroxycinnamate + D-Glucose (R04998, EC 3.2.1.21). Catalysed by beta-glucosidase: BV494_04285, BV494_14090.
Acetaldehyde <=> Acetate. Acetaldehyde + NADP+ + H2O <=> Acetate + NADPH + H+ (R00711, EC 1.2.1.-). Catalysed by aldehyde dehydrogenase: BV494_16425.
Malonyl-CoA <=> Dodecanoyl-[acyl-carrier protein]. Malonyl-CoA + Acetyl-CoA <=> Dodecanoyl-[acyl-carrier protein] (R11671). Catalysed by 3-oxoacyl-[acyl-carrier protein] reductase: BV494_07620, fabG (BV494_09720), BV494_18710, BV494_23135; [acyl-carrier-protein] S-malonyltransferase: BV494_09725, BV494_23075.
L-Aspartate <=> Oxaloacetate. L-Aspartate + 2-Oxoglutarate <=> Oxaloacetate + L-Glutamate (R00355, EC 2.6.1.1). Catalysed by aspartate aminotransferase: BV494_03235, BV494_22440; aspartate aminotransferase: BV494_02765.
Oxaloacetate <=> Phosphoenolpyruvate. ATP + Oxaloacetate <=> ADP + Phosphoenolpyruvate + CO2 (R00341, EC 4.1.1.49). Catalysed by phosphoenolpyruvate carboxykinase (ATP): BV494_15425.
Phosphoenolpyruvate + Glycerone <=> Pyruvate + Glycerone phosphate (R01012, EC 2.7.1.121). Catalysed by phosphoenolpyruvate---glycerone phosphotransferase subunit DhaK: BV494_03190.
Pyruvate <=> Phosphoenolpyruvate. ATP + Pyruvate + H2O <=> AMP + Phosphoenolpyruvate + Orthophosphate (R00199, EC 2.7.9.2). Catalysed by pyruvate, water dikinase: BV494_08825.
Pyruvate <=> Phosphoenolpyruvate. ATP + Pyruvate <=> ADP + Phosphoenolpyruvate (R00200, EC 2.7.1.40). Catalysed by pyruvate kinase: BV494_04400, BV494_08750.
Pyruvate <=> Acetyl-CoA. Pyruvate + CoA + NAD+ <=> Acetyl-CoA + CO2 + NADH + H+ (R00209, EC 1.2.1.104). Catalysed by pyruvate dehydrogenase E1 component: BV494_13310; dihydrolipoyl dehydrogenase: BV494_13300; pyruvate dehydrogenase E2 component (dihydrolipoyllysine-residue acetyltransferase): aceF (BV494_13305).
Pyruvate <=> Acetyl-CoA. 2 Reduced ferredoxin + Acetyl-CoA + CO2 + 2 H+ <=> 2 Oxidized ferredoxin + Pyruvate + CoA (R01196, EC 1.2.7.1). Catalysed by pyruvate-ferredoxin/flavodoxin oxidoreductase: BV494_05125.
4-Coumarate <=> 4-Hydroxystyrene. 4-Coumarate <=> 4-Hydroxystyrene + CO2 (R02952, EC 4.1.1.102). Catalysed by flavin prenyltransferase: BV494_01490, BV494_22885.
Sinapyl alcohol <=> Syringyl lignin (R03919, EC 1.11.1.21). Catalysed by catalase-peroxidase: BV494_03950.
L-Tyrosine <=> 3-(4-Hydroxyphenyl)pyruvate. L-Tyrosine + 2-Oxoglutarate <=> 3-(4-Hydroxyphenyl)pyruvate + L-Glutamate (R00734, EC 2.6.1.1, 2.6.1.57, 2.6.1.9). Catalysed by aspartate aminotransferase: BV494_03235, BV494_22440; aspartate aminotransferase: BV494_02765; histidinol-phosphate aminotransferase: BV494_06245, BV494_08075; aromatic-amino-acid transaminase: BV494_18630.
Coniferyl alcohol <=> Guaiacyl lignin (R02596, EC 1.11.1.21). Catalysed by catalase-peroxidase: BV494_03950.
4-Coumaryl alcohol <=> p-Hydroxyphenyl lignin (R04007, EC 1.11.1.21). Catalysed by catalase-peroxidase: BV494_03950.
Dimethylallyl diphosphate <=> tRNA containing 6-isopentenyladenosine. Dimethylallyl diphosphate + tRNA adenine <=> Diphosphate + tRNA containing 6-isopentenyladenosine (R01122, EC 2.5.1.75). Catalysed by tRNA dimethylallyltransferase: BV494_14610.
Dimethylallyl diphosphate <=> 1-Hydroxy-2-methyl-2-butenyl 4-diphosphate. Dimethylallyl diphosphate + 2 Oxidized ferredoxin + H2O <=> 1-Hydroxy-2-methyl-2-butenyl 4-diphosphate + 2 Reduced ferredoxin + 2 H+ (R08210, EC 1.17.7.4). Catalysed by 4-hydroxy-3-methylbut-2-en-1-yl diphosphate reductase: BV494_13670.
Menaquinone <=> Menaquinol. Menaquinone + H+ + NADH <=> Menaquinol + NAD+ (R02964, EC 1.6.5.2). Catalysed by NAD(P)H dehydrogenase (quinone): BV494_00565; NAD(P)H dehydrogenase (quinone): BV494_04315.
Phylloquinol <=> Phylloquinone. Phylloquinone + NADH + H+ <=> Phylloquinol + NAD+ (R03816, EC 1.6.5.2). Catalysed by NAD(P)H dehydrogenase (quinone): BV494_00565; NAD(P)H dehydrogenase (quinone): BV494_04315.
(S)-2-Acetolactate <=> (R)-Acetoin. (S)-2-Acetolactate <=> (R)-Acetoin + CO2 (R02948, EC 4.1.1.5). Catalysed by acetolactate decarboxylase: BV494_14045.
Diacetyl <=> (S)-Acetoin. Diacetyl + NADH + H+ <=> (S)-Acetoin + NAD+ (R09078, EC 1.1.1.304). Catalysed by meso-butanediol dehydrogenase / (S,S)-butanediol dehydrogenase / diacetyl reductase: BV494_21720.
L-Valine <=> 3-Methyl-2-oxobutanoic acid. L-Valine + Pyruvate <=> 3-Methyl-2-oxobutanoic acid + L-Alanine (R01215, EC 2.6.1.66). Catalysed by valine--pyruvate aminotransferase: BV494_16595; alanine-synthesizing transaminase: BV494_01605.
2-Oxoglutarate <=> Succinyl-CoA. 2-Oxoglutarate + CoA + NAD+ <=> Succinyl-CoA + CO2 + NADH + H+ (R08549, EC 1.2.1.105). Catalysed by 2-oxoglutarate dehydrogenase E1 component: BV494_10850; dihydrolipoyl dehydrogenase: BV494_13300; 2-oxoglutarate dehydrogenase E2 component (dihydrolipoamide succinyltransferase): BV494_10845.
L-Glutamate <=> 2-Oxoglutarate. 2 L-Glutamate + NADP+ <=> L-Glutamine + 2-Oxoglutarate + NADPH + H+ (R00114, EC 1.4.1.13). Catalysed by glutamate synthase (NADPH) large chain: BV494_19185; glutamate synthase (NADPH) small chain: BV494_19180.
L-Glutamate <=> L-Glutamyl 5-phosphate. ATP + L-Glutamate <=> ADP + L-Glutamyl 5-phosphate (R00239, EC 2.7.2.11). Catalysed by glutamate 5-kinase: BV494_00075.
L-Glutamate <=> N-Acetyl-L-glutamate. Acetyl-CoA + L-Glutamate <=> CoA + N-Acetyl-L-glutamate (R00259, EC 2.3.1.1). Catalysed by amino-acid N-acetyltransferase: BV494_21145.
N-Acetyl-L-glutamate <=> N-Acetyl-L-glutamate 5-phosphate. ATP + N-Acetyl-L-glutamate <=> ADP + N-Acetyl-L-glutamate 5-phosphate (R02649, EC 2.7.2.8). Catalysed by acetylglutamate kinase: BV494_17505.
L-Glutamate + L-Aspartate 4-semialdehyde <=> 2-Oxoglutarate + L-2,4-Diaminobutanoate (R06977, EC 2.6.1.76). Catalysed by diaminobutyrate-2-oxoglutarate transaminase: BV494_22650.
Links L-2,4-Diaminobutanoate and 1,3-Diaminopropane. L-2,4-Diaminobutanoate <=> 1,3-Diaminopropane + CO2 (R07650, EC 4.1.1.86). Catalysed by L-2,4-diaminobutyrate decarboxylase: BV494_04395, BV494_22645.
Uroporphyrinogen I <=> Coproporphyrinogen I. Uroporphyrinogen I <=> Coproporphyrinogen I + 4 CO2 (R04972, EC 4.1.1.37). Catalysed by uroporphyrinogen decarboxylase: BV494_18405.
Heme <=> Heme O. Heme + H2O + trans,trans-Farnesyl diphosphate <=> Heme O + Diphosphate (R07411, EC 2.5.1.141). Catalysed by heme o synthase: BV494_11910.
3-Phospho-D-glycerate <=> 3-Phospho-D-glyceroyl phosphate. ATP + 3-Phospho-D-glycerate <=> ADP + 3-Phospho-D-glyceroyl phosphate (R01512, EC 2.7.2.3). Catalysed by phosphoglycerate kinase: BV494_12655.
3-Phospho-D-glycerate <=> 3-Phosphonooxypyruvate. 3-Phospho-D-glycerate + NAD+ <=> 3-Phosphonooxypyruvate + NADH + H+ (R01513, EC 1.1.1.95). Catalysed by D-3-phosphoglycerate dehydrogenase / 2-oxoglutarate reductase: BV494_12605.
L-Serine <=> Pyruvate. L-Serine <=> Pyruvate + Ammonia (R00220, EC 4.3.1.17, 4.3.1.19). Catalysed by L-serine dehydratase: BV494_09400, BV494_14010; threonine dehydratase: BV494_17680.
L-Serine <=> O-Phospho-L-serine. O-Phospho-L-serine + H2O <=> L-Serine + Orthophosphate (R00582, EC 3.1.3.3). Catalysed by phosphoserine phosphatase: BV494_13860.
O-Phospho-L-serine <=> 3-Phosphonooxypyruvate. O-Phospho-L-serine + 2-Oxoglutarate <=> 3-Phosphonooxypyruvate + L-Glutamate (R04173, EC 2.6.1.52). Catalysed by phosphoserine aminotransferase: BV494_02655.
L-Cystathionine <=> L-Homocysteine. L-Cystathionine + H2O <=> L-Homocysteine + Ammonia + Pyruvate (R01286, EC 4.4.1.13). Catalysed by cysteine-S-conjugate beta-lyase: BV494_20095; cysteine-S-conjugate beta-lyase: BV494_05360, BV494_06185, BV494_08330.
L-Homocysteine <=> L-Methionine. 5-Methyltetrahydrofolate + L-Homocysteine <=> Tetrahydrofolate + L-Methionine (R00946, EC 2.1.1.13). Catalysed by 5-methyltetrahydrofolate--homocysteine methyltransferase: BV494_18490.
2-(2'-Methylthio)ethylmalic acid <=> 3-(2'-Methylthio)ethylmalic acid (R08620, EC 4.2.1.170). Catalysed by 3-isopropylmalate/(R)-2-methylmalate dehydratase large subunit: BV494_02250, BV494_13530.
2-Oxo-5-methylthiopentanoic acid <=> Homomethionine. 2-Oxo-5-methylthiopentanoic acid + L-Amino acid <=> Homomethionine + 2-Oxo acid (R08622, EC 2.6.1.-). Catalysed by branched-chain amino acid aminotransferase: BV494_17670.
L-Homocysteine <=> L-Methionine. 5-Methyltetrahydropteroyltri-L-glutamate + L-Homocysteine <=> Tetrahydropteroyltri-L-glutamate + L-Methionine (R04405, EC 2.1.1.14). Catalysed by 5-methyltetrahydropteroyltriglutamate--homocysteine methyltransferase: BV494_05460, BV494_18065.
D-Glycerate <=> 2-Phospho-D-glycerate. D-Glycerate + ATP <=> 2-Phospho-D-glycerate + ADP (R08572, EC 2.7.1.165). Catalysed by glycerate 2-kinase: BV494_20145.
2-Phospho-D-glycerate <=> Phosphoenolpyruvate. 2-Phospho-D-glycerate <=> Phosphoenolpyruvate + H2O (R00658, EC 4.2.1.11). Catalysed by enolase 1/2/3: BV494_20180.
2-Phospho-D-glycerate <=> 3-Phospho-D-glycerate (R01518, EC 5.4.2.11, 5.4.2.12). Catalysed by 2,3-bisphosphoglycerate-dependent phosphoglycerate mutase: gpmA (BV494_10720); 2,3-bisphosphoglycerate-independent phosphoglycerate mutase: BV494_17325; 2,3-bisphosphoglycerate-dependent phosphoglycerate mutase: BV494_13795.
Ammonia <=> L-Glutamine. L-Glutamine + H2O <=> L-Glutamate + Ammonia (R00256, EC 3.5.1.2, 6.3.5.5). Catalysed by glutaminase: BV494_12770; carbamoyl-phosphate synthase large subunit: carB; carbamoyl-phosphate synthase small subunit: BV494_13650.
L-Proline <=> (S)-1-Pyrroline-5-carboxylate. L-Proline + NAD+ <=> (S)-1-Pyrroline-5-carboxylate + NADH + H+ (R01248, EC 1.5.1.2). Catalysed by pyrroline-5-carboxylate reductase: BV494_00230, BV494_12740.
L-Proline <=> (S)-1-Pyrroline-5-carboxylate. L-Proline + NADP+ <=> (S)-1-Pyrroline-5-carboxylate + NADPH + H+ (R01251, EC 1.5.1.2). Catalysed by pyrroline-5-carboxylate reductase: BV494_00230, BV494_12740.
L-Proline <=> (S)-1-Pyrroline-5-carboxylate. L-Proline + Quinone <=> (S)-1-Pyrroline-5-carboxylate + Hydroquinone (R01253, EC 1.5.5.2). Catalysed by RHH-type transcriptional regulator, proline utilization regulon repressor / proline dehydrogenase / delta 1-pyrroline-5-carboxylate dehydrogenase: putA (BV494_06920).
ATP + Glycerol <=> ADP + sn-Glycerol 3-phosphate (R00847, EC 2.7.1.30). Catalysed by glycerol kinase: BV494_17415.
Links Glycerol and Glycerone. Glycerol + NAD+ <=> Glycerone + NADH + H+ (R01034, EC 1.1.1.6). Catalysed by glycerol dehydrogenase: gldA (BV494_03200).
Links D-Glyceraldehyde and D-Glycerate. D-Glyceraldehyde + NAD+ + H2O <=> D-Glycerate + NADH + H+ (R01752, EC 1.2.1.3). Catalysed by aldehyde dehydrogenase (NAD+): BV494_18695.
Phosphatidate <=> CDP-diacylglycerol. CDP-diacylglycerol + H2O <=> CMP + Phosphatidate (R01797, EC 3.6.1.26). Catalysed by CDP-diacylglycerol pyrophosphatase: BV494_16155.
CDP-diacylglycerol <=> Phosphatidylserine. CDP-diacylglycerol + L-Serine <=> CMP + Phosphatidylserine (R01800, EC 2.7.8.8). Catalysed by CDP-diacylglycerol---serine O-phosphatidyltransferase: pssA (BV494_20595); CDP-diacylglycerol---serine O-phosphatidyltransferase: BV494_24725.
Phosphatidylserine <=> Phosphatidylethanolamine. Phosphatidylserine <=> Phosphatidylethanolamine + CO2 (R02055, EC 4.1.1.65). Catalysed by phosphatidylserine decarboxylase: BV494_14665.
Phosphatidate <=> CDP-diacylglycerol. CTP + Phosphatidate <=> Diphosphate + CDP-diacylglycerol (R01799, EC 2.7.7.41). Catalysed by phosphatidate cytidylyltransferase: BV494_10085, BV494_21300.
Phosphatidate <=> 1-Acyl-sn-glycerol 3-phosphate. Phosphatidate + CoA <=> 1-Acyl-sn-glycerol 3-phosphate + Acyl-CoA (R02241, EC 2.3.1.51). Catalysed by 1-acyl-sn-glycerol-3-phosphate acyltransferase: BV494_20065.
1,2-Diacyl-sn-glycerol <=> Phosphatidate. ATP + 1,2-Diacyl-sn-glycerol <=> ADP + Phosphatidate (R02240, EC 2.7.1.107). Catalysed by diacylglycerol kinase (ATP): BV494_18570.
Phosphatidylcholine <=> (9Z,12Z,15Z)-Octadecatrienoic acid. Phosphatidylcholine + H2O <=> 1-Acyl-sn-glycero-3-phosphocholine + (9Z,12Z,15Z)-Octadecatrienoic acid (R07859, EC 3.1.1.4). Catalysed by phospholipase A1/A2: BV494_17885.

Name of this pathway: Biosynthesis of secondary metabolites - Rahnella sikkimica
KEGG pathway rox01110
